28080.85 (emmamglass/PATHGENN): Cysteine and methionine metabolism
Organism: Campylobacter upsaliensis
15 reactions and 17 genes.
The model file names no subsystems; reactions are grouped by the subsystem or pathway that their identifiers have in BiGG, VMH, KEGG or MetaCyc, so a group may be only a fragment of its pathway.
Gene identifiers with a prefix, such as cux:CUP3940_1568, appear to be sequence matches in KEGG and can belong to other species.

- 5-Methylthioadenosine + H2O <=> 5-Methylthio-D-ribose + Adenine in the cytosol. 5'-methylthioadenosine nucleosidase (EC 3.2.2.16, 3.2.2.9), encoded by cux:CUP3940_1568.
- H2O + S-Adenosyl-homocysteine <=> S-Ribosylhomocysteine + Adenine in the cytosol. S-Adenosyl-L-homocysteine homocysteinylribohydrolase (EC 3.2.2.9), encoded by cux:CUP3940_1568.
- Acetyl-CoA + L-Serine <=> O-Acetyl-L-serine + CoA in the cytosol. Serine Acetyltransferase (EC 2.3.1.30), encoded by hmu:Hmuk_2073 or lic:LIC_12184.
- L-Cystine + H2O <=> Thiocysteine + NH3 + Pyruvate in the cytosol. L-Cystine L-Cysteine-Lyase (Deaminating) (EC 4.4.1.1, 4.4.1.8), encoded by cux:CUP3940_0810.
- (2R)-2-azaniumyl-4-{[(2R)-2-azaniumyl-2-carboxylatoethyl]sulfanyl}butanoate + H2O => Homocysteine + NH3 + Pyruvate in the cytosol. Beta-cystathionase (EC 4.4.1.8), encoded by cux:CUP3940_0810.
- 5-Methyltetrahydrofolate + Homocysteine <=> L-Methionine + Tetrahydrofolate in the cytosol. 5-Methyltetrahydrofolate:L-homocysteine S-methyltransferase (EC 2.1.1.13), encoded by daa:AKL17_2636.
- L-Methionine + H2O => 2-Oxobutyrate + MTTL + NH3 in the cytosol. L-Methionine methanethiol-lyase (deaminating) (EC 4.4.1.11), encoded by cbi:CLJ_B0032.
- H2O + ATP + L-Methionine => Phosphate + PPi + S-Adenosyl-L-methionine + H+ in the cytosol. Methionine Adenosyltransferase (EC 2.5.1.6), encoded by cux:CUP3940_0054.
- DNA cytosine + S-Adenosyl-L-methionine <=> DNA 5-methylcytosine + S-Adenosyl-homocysteine + H+ in the cytosol. DNA (cytosine-5-)-methyltransferase (EC 2.1.1.37), encoded by sgq:SGLAD_v1c04160 or echg:FY206_05140 or cux:CUP3940_0551 or ebh:BSEPE_1405 or cux:CUP3940_1640 or ank:AnaeK_3948 or mbh:MMB_0688.
- (2R)-3-Sulfolactate + NAD <=> NADH + H+ + 3-Sulfopyruvate in the cytosol. (R)-2-hydroxyacid:NAD+ oxidoreductase (EC 1.1.1.272, 1.1.1.337), encoded by cux:CUP3940_0789.
- L-Cysteate + 2-Oxoglutarate <=> 3-Sulfopyruvate + L-Glutamate in the cytosol. L-Cysteate:2-oxoglutarate aminotransferase (EC 2.6.1.1), encoded by cux:CUP3940_0642.
- 3-Sulfinoalanine + 2-Oxoglutarate <=> 3-Sulfinopyruvate + L-Glutamate in the cytosol. 3-Sulfino-L-Alanine:2-Oxoglutarate Aminotransferase (EC 2.6.1.1), encoded by cux:CUP3940_0642.
- Mercaptopyruvate + L-Glutamate <=> 2-Oxoglutarate + L-Cysteine in the cytosol. CGT (EC 2.6.1.1, 2.6.1.3), encoded by cux:CUP3940_0642.
- H2O + L-Cysteine => NH3 + Pyruvate + H+ + H2S in the cytosol. L-Cysteine Hydrogen-Sulfide-Lyase (Deaminating; Pyruvate-Forming) (EC 4.1.99.1, 4.4.1.1, 4.4.1.28), encoded by cux:CUP3940_0810.
- methylthioribose-1-phosphate <=> methylthioribulose-1-phosphate in the cytosol. 5-Methylthio-5-deoxy-D-ribose-1-phosphate ketol-isomerase (EC 5.3.1.23), encoded by aae:aq_2114.

Genes: cbi:CLJ_B0032, cux:CUP3940_0642, cux:CUP3940_1568, hmu:Hmuk_2073, lic:LIC_12184, sgq:SGLAD_v1c04160, echg:FY206_05140, cux:CUP3940_0551, ebh:BSEPE_1405, cux:CUP3940_1640, ank:AnaeK_3948, mbh:MMB_0688, cux:CUP3940_0810, cux:CUP3940_0789, aae:aq_2114, daa:AKL17_2636, cux:CUP3940_0054